KBase model GCF_000166395.1: Riboflavin metabolism
Organism: Leadbetterella byssophila DSM 17132
9 reactions and 5 genes.
The model file names no subsystems; reactions are grouped by the subsystem or pathway that their identifiers have in BiGG, VMH, KEGG or MetaCyc, so a group may be only a fragment of its pathway.

1. D-ribulose 5-phosphate formate-lyase (L-3,4-dihydroxybutan-2-one 4-phosphate-forming), EC 4.1.99.12
   D-Ribulose5-phosphate => Formate + H+ + 3-4-dihydroxy-2-butanone4-phosphate  (cytosol)
   Genes: LBYS_RS08480

2. 5-amino-6-(D-ribitylamino)uracil butanedionetransferase, EC 2.5.1.78
   4--1-D-Ribitylamino-5-aminouracil + 3-4-dihydroxy-2-butanone4-phosphate <=> 2 H2O + Phosphate + H+ + 6-7-Dimethyl-8--1-D-ribityllumazine  (cytosol)
   Genes: LBYS_RS10215

3. 6,7-Dimethyl-8-(1-D-ribityl)lumazine:6,7-dimethyl-8-(1-D-ribityl)lumazine 2,3-butanediyltransferase, EC 2.5.1.9
   H+ + 2 6-7-Dimethyl-8--1-D-ribityllumazine => Riboflavin + 4--1-D-Ribitylamino-5-aminouracil  (cytosol)
   Genes: LBYS_RS07015

4. ATP:riboflavin 5'-phosphotransferase, EC 2.7.1.26
   ATP + Riboflavin <=> ADP + FMN + H+  (cytosol)
   Genes: LBYS_RS00305

5. ATP:FMN adenylyltransferase, EC 2.7.7.2
   ATP + FMN => PPi + FAD  (cytosol)
   Genes: LBYS_RS00305

6. GTP 7,8-8,9-dihydrolase (diphosphate-forming), EC 3.5.4.25
   3 H2O + GTP => PPi + Formate + 3 H+ + 2,5-Diamino-6-(5'-phosphoribosylamino)-4-pyrimidineone  (cytosol)
   Genes: LBYS_RS08480

7. 2,5-Diamino-6-hydroxy-4-(5-phosphoribosylamino)-pyrimidine 2-aminohydrolase, EC 3.5.4.26
   H2O + H+ + 2,5-Diamino-6-(5'-phosphoribosylamino)-4-pyrimidineone => NH3 + 5-Amino-6--5-phosphoribosylaminouracil  (cytosol)
   Genes: LBYS_RS14170

8. 5-amino-6-(5-phosphoribitylamino)uracil:NADP+ 1'-oxidoreductase, EC 1.1.1.193
   NADP + 5-Amino-6--5-phosphoribitylaminouracil <=> NADPH + H+ + 5-Amino-6--5-phosphoribosylaminouracil  (cytosol)
   Genes: LBYS_RS14170

9. pyrimidine phosphatase, EC 3.1.3.-, 3.1.3.104
   H2O + 5-Amino-6--5-phosphoribitylaminouracil => Phosphate + 4--1-D-Ribitylamino-5-aminouracil  (cytosol)